One subsystem of CHCC10675 (Chrats-Melkonian/mi_cheese), a genome-scale metabolic model of an organism or community that the file does not name: 4 reactions.
The model file names no subsystems; reactions are grouped by the subsystem or pathway that their identifiers have in BiGG, VMH, KEGG or MetaCyc, so a group may be only a fragment of its pathway.

1. Fatty acid oxidation (tetradecanoate)
   ATP + 7 CoA + 6 FAD + 6 H2O + 6 NAD+ + Tetradecanoate (n-C14:0) -> 7 Acetyl-CoA + AMP + 6 FADH2 + 6 H+ + 6 NADH + Diphosphate  (cytosol)

2. FAO10
   ATP + 9 CoA + 7 FAD + 8 H2O + 8 NAD+ + Octadecenoate (n-C18:1) -> 9 Acetyl-CoA + AMP + 7 FADH2 + 8 H+ + 8 NADH + Diphosphate  (cytosol)

3. FAO11
   ATP + 8 CoA + 6 FAD + 7 H2O + Hexadecenoate (n-C16:1) + 7 NAD+ -> 8 Acetyl-CoA + AMP + 6 FADH2 + 7 H+ + 7 NADH + Diphosphate  (cytosol)

4. Fatty acid oxidation (octadecanoate)
   ATP + 9 CoA + 8 FAD + 8 H2O + 8 NAD+ + Octadecanoate (n-C18:0) -> 9 Acetyl-CoA + AMP + 8 FADH2 + 8 H+ + 8 NADH + Diphosphate  (cytosol)

Subsystem: Fatty Acid Metabolism